A KEGG organism pathway
Organism: Bacillus sp. N1-1 (Prokaryotes > Bacteria > Bacilli > Bacillus)
The steps and any description are KEGG's general ones. This genome's genes are matched to them by orthology.
Only part of this genome's gene assignments is listed here.

Reactions:
  5-Aminopentanoate <=> 5-Oxopentanoate. 5-Aminopentanoate + 2-Oxoglutarate <=> 5-Oxopentanoate + L-Glutamate (R02274, EC 2.6.1.48). Catalysed by 4-aminobutyrate aminotransferase / (S)-3-amino-2-methylpropionate transaminase / 5-aminovalerate transaminase: gabT (GNK04_20100).
  Glutarate + 2-Oxoglutarate => (S)-2-Hydroxyglutarate + Succinate. Glutarate + 2-Oxoglutarate + Oxygen <=> (S)-2-Hydroxyglutarate + Succinate + CO2 (R12216, EC 1.14.11.64). Catalysed by glutarate dioxygenase: csiD (GNK04_04600).
  (S)-2-Hydroxyglutarate => 2-Oxoglutarate. (S)-2-Hydroxyglutarate + Quinone <=> 2-Oxoglutarate + Hydroquinone (R12217, EC 1.1.5.13). Catalysed by (S)-2-hydroxyglutarate dehydrogenase: lhgO (GNK04_04605).
  [Dihydrolipoyllysine-residue succinyltransferase] S-glutaryldihydrolipoyllysine => Glutaryl-CoA. Glutaryl-CoA + Enzyme N6-(dihydrolipoyl)lysine <=> CoA + [Dihydrolipoyllysine-residue succinyltransferase] S-glutaryldihydrolipoyllysine (R02571, EC 2.3.1.61). Catalysed by 2-oxoglutarate dehydrogenase E2 component (dihydrolipoamide succinyltransferase): odhB (GNK04_11710).
  L-Lysine <=> (3S)-3,6-Diaminohexanoate (R00461, EC 5.4.3.2). Catalysed by lysine 2,3-aminomutase: ablA (GNK04_10975).
  D-Lysine <=> 6-Amino-2-oxohexanoate. D-Lysine + 2-Oxo acid <=> 6-Amino-2-oxohexanoate + D-Amino acid (R02851, EC 2.6.1.21). Catalysed by D-alanine transaminase: dat (GNK04_10915).

The pathway described above: Lysine degradation - Bacillus sp. N1-1
KEGG pathway bacn00310
Class: Metabolism > Amino acid metabolism
